Cardiolipin Biosynthesis CL(a-13:0/i-17:0/i-22:0/a-13:0) (SMP0047157, PW048063)

Organism: Homo sapiens
Category: Disease

Description
Cardiolipin (CL) is an important component of the inner mitochondrial membrane where it constitutes about 20% of the total lipid composition. It is essential for the optimal function of numerous enzymes that are involved in mitochondrial energy metabolism. (Wikipedia) Cardiolipin biosynthesis occurs mainly in the mitochondria, but there also exists an alternative synthesis route for CDP-diacylglycerol that takes place in the endoplasmic reticulum. This second route may supplement this pathway. All membrane-localized enzymes are coloured dark green in the image. First, dihydroxyacetone phosphate (or glycerone phosphate) from glycolysis is used by the cytosolic enzyme glycerol-3-phosphate dehydrogenase [NAD(+)] to synthesize sn-glycerol 3-phosphate. Second, the mitochondrial outer membrane enzyme glycerol-3-phosphate acyltransferase esterifies an acyl-group to the sn-1 position of sn-glycerol 3-phosphate to form 1-acyl-sn-glycerol 3-phosphate (lysophosphatidic acid or LPA). Third, the enzyme 1-acyl-sn-glycerol-3-phosphate acyltransferase converts LPA into phosphatidic acid (PA or 1,2-diacyl-sn-glycerol 3-phosphate) by esterifying an acyl-group to the sn-2 position of the glycerol backbone. PA is then transferred to the inner mitochondrial membrane to continue cardiolipin synthesis. Fourth, magnesium-dependent phosphatidate cytidylyltransferase catalyzes the conversion of PA into CDP-diacylglycerol. Fifth, CDP-diacylglycerol--glycerol-3-phosphate 3-phosphatidyltransferase synthesizes phosphatidylglycerophosphate (PGP). Sixth, phosphatidylglycerophosphatase and protein-tyrosine phosphatase dephosphorylates PGP to form phosphatidylglycerol (PG). Last, cardiolipin synthase catalyzes the synthesis of cardiolipin by transferring a phosphatidyl group from a second CDP-diacylglycerol to PG. It requires a divalent metal cation cofactor. Newly synthesized cardiolipins undergo remodeling, a process carried out by the enzyme tafazzin. A mutated tafazzin gene disrupts this post-synthetic remodeling and causes Barth syndrome (BTHS), an X-linked human disease (PMID: 16973164). BTHS patients seem to lack acyl specificity and consequently, many potential cardiolipin species can exist (PMID: 16226238).

Steps
1. NADH + Dihydroxyacetone phosphate + Hydrogen Ion => NAD + Glycerol 3-phosphate; enzyme: Glycerol-3-phosphate dehydrogenase [NAD(+)], cytoplasmic (GPD1)
2. Anteisotridecanoyl-CoA + Glycerol 3-phosphate => Coenzyme A + LPA(a-13:0/0:0); enzyme: Glycerol-3-phosphate acyltransferase 1, mitochondrial (GPAM)
3. Isoheptadecanoyl-CoA + LPA(a-13:0/0:0) => Coenzyme A + PA(a-13:0/i-17:0); enzyme: 1-acyl-sn-glycerol-3-phosphate acyltransferase epsilon (AGPAT5)
4. Cytidine triphosphate + PA(a-13:0/i-17:0) => CDP-DG(a-13:0/i-17:0) + Pyrophosphate; enzyme: Phosphatidate cytidylyltransferase 2 (CDS2); EC 2.7.7.41
5. CDP-DG(a-13:0/i-17:0) + Glycerol 3-phosphate => Cytidine monophosphate + PGP(a-13:0/i-17:0); enzyme: CDP-diacylglycerol--glycerol-3-phosphate 3-phosphatidyltransferase, mitochondrial (PGS1); EC 2.7.8.5
6. Water + PGP(a-13:0/i-17:0) => Phosphate + PG(a-13:0/i-17:0); enzyme: Phosphatidylglycerophosphatase and protein-tyrosine phosphatase 1 (PTPMT1)
7. CDP-DG(i-22:0/a-13:0) + PG(a-13:0/i-17:0) => Cytidine monophosphate + CL(a-13:0/i-17:0/i-22:0/a-13:0); enzyme: Cardiolipin synthase (CRLS1)

Linked pathways
Glycolysis via Dihydroxyacetone phosphate

Proteins
Phosphatidate cytidylyltransferase 2 (CDS2, O95674); Cardiolipin synthase (CRLS1, Q9UJA2); CDP-diacylglycerol--glycerol-3-phosphate 3-phosphatidyltransferase, mitochondrial (PGS1, Q32NB8); Glycerol-3-phosphate acyltransferase 1, mitochondrial (GPAM, Q9HCL2); Glycerol-3-phosphate dehydrogenase [NAD(+)], cytoplasmic (GPD1, P21695); Phosphatidylglycerophosphatase and protein-tyrosine phosphatase 1 (PTPMT1, Q8WUK0); 1-acyl-sn-glycerol-3-phosphate acyltransferase epsilon (AGPAT5, Q9NUQ2)

Metabolites
Anteisotridecanoyl-CoA; CDP-DG(a-13:0/i-17:0); CDP-DG(i-22:0/a-13:0); CL(a-13:0/i-17:0/i-22:0/a-13:0); Coenzyme A; Cytidine monophosphate; Cytidine triphosphate; Dihydroxyacetone phosphate; Glycerol 3-phosphate; Hydrogen Ion; Isoheptadecanoyl-CoA; LPA(a-13:0/0:0); NAD; NADH; PA(a-13:0/i-17:0); PG(a-13:0/i-17:0); PGP(a-13:0/i-17:0); Phosphate; Pyrophosphate; Water

References
PMID 16678169, PMID 21173190, PMID 22409430, PMID 18238778, PMID 16460752, PMID 24549054, PMID 7772607, PMID 14702039, PMID 17974005